Amino Acid Metabolism in Mesoflavibacter zeaxanthinifaciens DSM 18436
Subsystem of EMBL GEMs Mesoflavibacter zeaxanthinifaciens DSM 18436, a genome-scale metabolic model of Mesoflavibacter zeaxanthinifaciens DSM 18436. It holds 4 reactions and 3 genes.
The model file names no subsystems; reactions are grouped by the subsystem or pathway that their identifiers have in BiGG, VMH, KEGG or MetaCyc, so a group may be only a fragment of its pathway.

1. L-alanine dehydrogenase (ALAD_L), EC 1.4.1.1
   L-Alanine + H2O + NAD+ => H+ + NADH + Ammonium + Pyruvate  (cytosol)
   Genes: WP_027880871.1

2. Phenylacetate-CoA ligase (indoleacetate) (PACCOAL3)
   ATP + CoA + Indole 3 acetate => AMP + Diphosphate + S-2-(indol-3-yl)acetyl-CoA  (cytosol)
   Genes: WP_027879295.1

3. PUTA3, EC 1.2.1.88
   L-Glutamate 5-semialdehyde + H2O + NAD+ => L-Glutamate + 2 H+ + NADH  (cytosol)
   Genes: WP_027878960.1

4. Ornithine transacetylase (ORNTAC), EC 2.3.1.35
   N2-Acetyl-L-ornithine + L-Glutamate <=> N-Acetyl-L-glutamate + Ornithine  (cytosol)